Valine, leucine and isoleucine biosynthesis in Bordetella petrii (strain ATCC BAA-461 / DSM 12804 / CCUG 43448)
Subsystem of Path2Models BMID000000141046, a genome-scale metabolic model of Bordetella petrii (strain ATCC BAA-461 / DSM 12804 / CCUG 43448). It holds 24 reactions and 58 genes.
The model assigns no subsystems; reactions are grouped by the KEGG pathway of their KEGG reaction, so a group may be only a fragment of its pathway. Arrows are two-way because the pipeline did not curate directions.

1. R03898 (MNXR15483_i), EC 4.2.1.35
   H2O + citraconate(2-) <-> D-erythro-3-methylmalate(2-)  (intracellular)
   Genes: Bpet1665 or Bpet1666 or Bpet3036 or Bpet3037 or Bpet4773 or Bpet4774
   KEGG R03898

2. (2R,3S)-3-methylmalate:NAD+ oxidoreductase (MNXR14719_i), EC 1.1.1.85, 1.1.1.n5
   NADH(2-) + CO(2) + 2-oxobutanoate <-> D-erythro-3-methylmalate(2-) + NAD(+)  (intracellular)
   Genes: Bpet3035
   KEGG R00994

3. 3-Isopropylmalate:NAD+ oxidoreductase (MNXR3132_i), EC 1.1.1.85
   H(+) + NADH(2-) + (2S)-2-isopropyl-3-oxosuccinate(2-) <-> NAD(+) + (2R,3S)-3-isopropylmalate(2-)  (intracellular)
   Genes: Bpet3035 or MetaCyc_GJBO_3070_MONOMER
   KEGG R04426

4. 3-Isopropylmalate hydro-lyase (MNXR3133_i), EC 4.2.1.33
   (2R,3S)-3-isopropylmalate(2-) <-> 2-isopropylmaleate(2-) + H2O  (intracellular)
   Genes: Bpet1665 or Bpet1666 or Bpet3036 or Bpet3037 or Bpet4773 or Bpet4774 or MetaCyc_GJBO_1689_MONOMER or MetaCyc_GJBO_3071_MONOMER or MetaCyc_GJBO_3072_MONOMER or MetaCyc_GJBO_4845_MONOMER
   KEGG R04001

5. 2-Isopropylmalate hydro-lyase (MNXR3134_i), EC 4.2.1.33
   (2S)-2-isopropylmalate(2-) <-> 2-isopropylmaleate(2-) + H2O  (intracellular)
   Genes: Bpet1665 or Bpet1666 or Bpet3036 or Bpet3037 or Bpet4773 or Bpet4774 or MetaCyc_GJBO_1689_MONOMER or MetaCyc_GJBO_3071_MONOMER or MetaCyc_GJBO_3072_MONOMER or MetaCyc_GJBO_4845_MONOMER
   KEGG R03968

6. L-leucine:NAD+ oxidoreductase (deaminating) (MNXR5732_i), EC 1.4.1.9
   H(+) + NADH(2-) + NH4(+) + 4-methyl-2-oxopentanoate <-> L-leucine zwitterion + H2O + NAD(+)  (intracellular)
   Genes: Bpet0921 or Bpet1718
   KEGG R01088

7. L-Leucine:2-oxoglutarate aminotransferase (MNXR31792_i), EC 2.6.1.42, 2.6.1.6, 2.6.1.67
   4-methyl-2-oxopentanoate + L-glutamate <-> L-leucine zwitterion + 2-oxoglutarate  (intracellular)
   Genes: Bpet0921 or Bpet1718 or MetaCyc_GJBO_932_MONOMER or MetaCyc_GJBO_1742_MONOMER
   KEGG R01090

8. L-Valine:2-oxoglutarate aminotransferase (MNXR32586_i), EC 2.6.1.42, 2.6.1.6
   3-methyl-2-oxobutanoate + L-glutamate <-> L-valine zwitterion + 2-oxoglutarate  (intracellular)
   Genes: Bpet0921 or Bpet1718 or MetaCyc_GJBO_932_MONOMER or MetaCyc_GJBO_1742_MONOMER
   KEGG R01214

9. L-Isoleucine:2-oxoglutarate aminotransferase (MNXR31743_i), EC 2.6.1.42, 2.6.1.67
   2-oxoglutarate + L-isoleucine zwitterion <-> (S)-3-methyl-2-oxovalerate + L-glutamate  (intracellular)
   Genes: Bpet0921 or Bpet1718 or MetaCyc_GJBO_932_MONOMER or MetaCyc_GJBO_1742_MONOMER
   KEGG R02199

10. (R)-2,3-Dihydroxy-3-methylpentanoate hydro-lyase (MNXR1536_i), EC 4.2.1.9
   H2O + (S)-3-methyl-2-oxovalerate <-> (2R,3R)-2,3-dihydroxy-3-methylpentanoate  (intracellular)
   Genes: Bpet0166 or Bpet0676 or Bpet2679 or Bpet2910 or Bpet3223 or Bpet4518 or Bpet4868 or MetaCyc_GJBO_167_MONOMER or MetaCyc_GJBO_681_MONOMER or MetaCyc_GJBO_2707_MONOMER or MetaCyc_GJBO_2945_MONOMER or MetaCyc_GJBO_3265_MONOMER or MetaCyc_GJBO_4586_MONOMER or MetaCyc_GJBO_4939_MONOMER
   KEGG R05070

11. (R)-2,3-Dihydroxy-3-methylpentanoate:NADP+ oxidoreductase (isomerizing) (MNXR15892_i), EC 1.1.1.86
   H(+) + (R)-3-hydroxy-3-methyl-2-oxopentanoate + NADPH <-> (2R,3R)-2,3-dihydroxy-3-methylpentanoate + NADP(+)  (intracellular)
   Genes: Bpet1606
   KEGG R05068

12. (R)-2,3-Dihydroxy-3-methylbutanoate:NADP+ oxidoreductase (isomerizing) (MNXR15675_i), EC 1.1.1.86
   H(+) + 3-hydroxy-3-methyl-2-oxobutanoate + NADPH <-> NADP(+) + 2,3-dihydroxy-3-methylbutanoate  (intracellular)
   Genes: Bpet1606
   KEGG R04440

13. 2,3-Dihydroxy-3-methylbutanoate hydro-lyase (MNXR1535_i), EC 4.2.1.9
   2,3-dihydroxy-3-methylbutanoate <-> H2O + 3-methyl-2-oxobutanoate  (intracellular)
   Genes: Bpet0166 or Bpet0676 or Bpet2679 or Bpet2910 or Bpet3223 or Bpet4518 or Bpet4868 or MetaCyc_GJBO_167_MONOMER or MetaCyc_GJBO_681_MONOMER or MetaCyc_GJBO_2707_MONOMER or MetaCyc_GJBO_2945_MONOMER or MetaCyc_GJBO_3265_MONOMER or MetaCyc_GJBO_4586_MONOMER or MetaCyc_GJBO_4939_MONOMER
   KEGG R01209, R04441

14. acetyl-CoA:3-methyl-2-oxobutanoate C-acetyltransferase (thioester-hydrolysing, carboxymethyl-forming) (MNXR3135_i), EC 2.3.3.13, 4.1.3.12
   H2O + acetyl-CoA(4-) + 3-methyl-2-oxobutanoate <-> H(+) + CoA + (2S)-2-isopropylmalate(2-)  (intracellular)
   Genes: Bpet0083 or MetaCyc_GJBO_83_MONOMER
   KEGG R01213

15. L-Valine:pyruvate aminotransferase (MNXR5342_i), EC 2.6.1.66
   3-methyl-2-oxobutanoate + L-alanine zwitterion <-> L-valine zwitterion + pyruvate  (intracellular)
   Genes: Bpet0921 or Bpet1718
   KEGG R01215

16. pyruvate:2-oxobutanoate acetaldehydetransferase (decarboxylating) (MNXR385_i), EC 2.2.1.6, 4.1.3.18
   H(+) + 2-oxobutanoate + pyruvate <-> (S)-2-hydroxy-2-ethyl-3-oxobutanoate + CO(2)  (intracellular)
   Genes: Bpet0027 or Bpet0406 or Bpet1604 or Bpet1605 or Bpet2341 or Bpet3303 or Bpet3565 or Bpet3586 or Bpet3805 or MetaCyc_GJBO_27_MONOMER or MetaCyc_GJBO_409_MONOMER or MetaCyc_GJBO_1625_MONOMER or MetaCyc_GJBO_1626_MONOMER or MetaCyc_GJBO_2369_MONOMER or MetaCyc_GJBO_3345_MONOMER or MetaCyc_GJBO_3619_MONOMER or MetaCyc_GJBO_3864_MONOMER
   KEGG R08648

17. (S)-2-Aceto-2-hydroxybutanoate:NADP+ oxidoreductase (isomerizing) (MNXR15893_i), EC 1.1.1.86, 5.4.99.3
   (S)-2-hydroxy-2-ethyl-3-oxobutanoate <-> (R)-3-hydroxy-3-methyl-2-oxopentanoate  (intracellular)
   Genes: Bpet1606
   KEGG R05069

18. pyruvate:pyruvate acetaldehydetransferase (decarboxylating) (MNXR392_i), EC 2.2.1.6, 4.1.3.18
   H(+) + 2 pyruvate <-> CO(2) + 2-acetyllactate  (intracellular)
   Genes: Bpet0027 or Bpet0406 or Bpet1604 or Bpet1605 or Bpet2341 or Bpet3303 or Bpet3565 or Bpet3586 or Bpet3805 or MetaCyc_GJBO_27_MONOMER or MetaCyc_GJBO_409_MONOMER or MetaCyc_GJBO_1625_MONOMER or MetaCyc_GJBO_1626_MONOMER or MetaCyc_GJBO_2369_MONOMER or MetaCyc_GJBO_3345_MONOMER or MetaCyc_GJBO_3619_MONOMER or MetaCyc_GJBO_3864_MONOMER
   KEGG R00006, R00226

19. 2-Acetolactate methylmutase (MNXR6714_i), EC 1.1.1.86, 5.4.99.3
   3-hydroxy-3-methyl-2-oxobutanoate <-> 2-acetyllactate  (intracellular)
   Genes: Bpet1606
   KEGG R03052, R05071

20. R01652 (MNXR3962_i), EC 1.1.1.85
   H(+) + (2S)-2-isopropyl-3-oxosuccinate(2-) <-> CO(2) + 4-methyl-2-oxopentanoate  (intracellular)
   Genes: Bpet3035
   KEGG R01652

21. L-Valine:NAD+ oxidoreductase(deaminating) (MNXR14818_i), EC 1.4.1.23, 1.4.1.9
   H(+) + NADH(2-) + NH4(+) + 3-methyl-2-oxobutanoate <-> L-valine zwitterion + H2O + NAD(+)  (intracellular)
   Genes: Bpet0921 or Bpet1718
   KEGG R01434

22. L-Isoleucine:NAD+ oxidoreductase(deaminating) (MNXR14982_i), EC 1.4.1.9
   H2O + L-isoleucine zwitterion + NAD(+) <-> H(+) + NADH(2-) + NH4(+) + (S)-3-methyl-2-oxovalerate  (intracellular)
   Genes: Bpet0921 or Bpet1718
   KEGG R02196

23. L-threonine ammonia-lyase (2-oxobutanoate-forming) (MNXR5058_i), EC 4.3.1.19
   NH4(+) + 2-oxobutanoate <-> L-threonine zwitterion  (intracellular)
   Genes: Bpet0465 or Bpet0902 or Bpet1612 or Bpet4886 or MetaCyc_GJBO_913_MONOMER or MetaCyc_GJBO_468_MONOMER or MetaCyc_GJBO_1633_MONOMER or MetaCyc_GJBO_4957_MONOMER
   KEGG R00996

24. (R)-2-Methylmalate hydro-lyase (MNXR7636_i), EC 4.2.1.35
   H2O + citraconate(2-) <-> D-citramalate(2-)  (intracellular)
   Genes: Bpet1665 or Bpet1666 or Bpet3036 or Bpet3037 or Bpet4773 or Bpet4774
   KEGG R03896